One subsystem of RPMI_8226 (SysBioChalmers/EnzymeConstrained_humanModels), a genome-scale metabolic model of Homo sapiens: 60 reactions and 54 genes.

reaction | equation | compartment | EC | gene rule | PMID
HMR_4214 | O2 + tryptophan => L-formylkynurenine | cytosol | 1.13.11.11, 1.13.11.52 | TDO2 | 10564724, 446865, 7514170
HMR_4216 | H2O + L-formylkynurenine => formate + H+ + kynurenine | cytosol | 3.5.1.49, 3.5.1.9 | AFMID | -
HMR_4220 | 3-hydroxy-L-kynurenine + H2O + NADP+ <=> H+ + kynurenine + NADPH + O2 | cytosol | 1.14.13.9 | KMO | -
HMR_4222 | 4-hydroxy-2-quinolinecarboxylic acid + glutamate + H2O <=> AKG + kynurenine | cytosol | 2.6.1.7 | KYAT3 or KYAT1 | 10756023
HMR_4244 | 3-hydroxy-L-kynurenine + AKG => 4-(2-amino-3-hydroxyphenyl)-2,4-dioxobutanoate + glutamate | cytosol | 2.6.1.7 | KYAT3 or KYAT1 | 1017797
HMR_4246 | 3-hydroxy-L-kynurenine + AKG <=> glutamate + H2O + xanthurenate | cytosol | 2.6.1.7 | KYAT3 or KYAT1 | 10559215, 8908429
HMR_6725 | AKG + phenylalanine <=> glutamate + phenylpyruvate | cytosol | 2.6.1.1, 2.6.1.5, 2.6.1.57 | GOT1 or GOT2 | -
HMR_6768 | AKG + tyrosine => 4-hydroxyphenylpyruvate + glutamate | cytosol | 2.6.1.1, 2.6.1.5, 2.6.1.57 | GOT1 or GOT2 | 15865, 3207426, 4396841, 7719646, 7999802
HMR_4218 | H2O + L-formylkynurenine => alanine + formylanthranilate + H+ | cytosol | 3.7.1.3 | KYNU | 11354681, 162555, 17334708, 1772066
HMR_4219 | formylanthranilate + H2O => anthranilate + formate + H+ | cytosol | 3.5.1.9 | AFMID | 4140137, 4190298
HMR_4242 | glutaryl-CoA + H+ + ubiquinone => CO2 + crotonyl-CoA + ubiquinol | mitochondria | 1.3.8.6 | GCDH | 3081514
HMR_4243 | FAD + glutaryl-CoA + H+ => CO2 + crotonyl-CoA + FADH2 | mitochondria | 1.3.8.6 | GCDH | -
HMR_6713 | H2O + O2 + tryptamine => H+ + H2O2 + indole-3-acetaldehyde + NH3 | cytosol | 1.4.3.4, 1.4.3.22 | AOC1 | -
HMR_6714 | H2O + indole-3-acetaldehyde + NAD+ => 2 H+ + indoleacetate + NADH | cytosol | 1.2.1.3 | ALDH3A2 or ALDH1B1 or ALDH9A1 | -
HMR_6716 | 5-hydroxy-L-tryptophan + O2 => 5-hydroxy-N-formylkynurenine | cytosol | 1.13.11.52 | IDO1 | -
HMR_6717 | 5-hydroxy-N-formylkynurenine + H2O => 5-hydroxykynurenine + formate + H+ | cytosol | 3.5.1.9 | AFMID | -
HMR_6734 | H2O + salsolinol <=> acetaldehyde + dopamine | cytosol | - | - | 8891913, 10556560
HMR_6741 | ascorbate + dopamine + O2 => dehydroascorbic acid + H2O + noradrenaline | cytosol | 1.14.17.1 | DBH | -
HMR_6750 | noradrenaline + SAM => H+ + normetanephrine + SAH | cytosol | 2.1.1.6 | COMT or LRRC51 | -
HMR_6758 | dopamine + H2O + O2 => 3,4-dihydroxyphenylacetaldehyde + H+ + H2O2 + NH3 | cytosol | 1.4.3.4, 1.4.3.6, 1.4.3.21, 1.4.3.22 | AOC1 or AOC3 or AOC2 | -
HMR_6760 | 3,4-dihydroxyphenylacetaldehyde + H2O + NAD+ => 3,4-dihydroxyphenylacetate + 2 H+ + NADH | cytosol | 1.2.1.5 | ALDH3B1 | -
HMR_6762 | 3,4-dihydroxyphenylacetate + SAM => H+ + homovanillate + SAH | cytosol | 2.1.1.6 | COMT or LRRC51 | -
HMR_6761 | 3,4-dihydroxyphenylacetaldehyde + H2O + NADP+ => 3,4-dihydroxyphenylacetate + 2 H+ + NADPH | cytosol | 1.2.1.5 | ALDH3B1 | -
HMR_6763 | dopamine + SAM => 3-methoxytyramine + H+ + SAH | cytosol | 2.1.1.6 | COMT or LRRC51 | -
HMR_6764 | 3-methoxytyramine + H2O + O2 => 3-methoxy-4-hydroxyphenylacetaldehyde + H+ + H2O2 + NH3 | cytosol | 1.4.3.4 | MAOB | -
HMR_6766 | 3-methoxy-4-hydroxyphenylacetaldehyde + H2O + NAD+ => 2 H+ + homovanillate + NADH | cytosol | 1.2.1.5 | ALDH3B1 | 17379813, 18621017
HMR_6767 | 3-methoxy-4-hydroxyphenylacetaldehyde + H2O + NADP+ => 2 H+ + homovanillate + NADPH | cytosol | 1.2.1.5 | ALDH3B1 | 1898068
HMR_6808 | dopamine + H2O2 => dopamine-O-quinone + 2 H2O | cytosol | 1.11.1.7 | PRDX6 or PXDN | 9164836
HMR_6811 | 5-S-glutathionyl-dopamine <=> dopamine-O-quinone + GSH | cytosol | 2.5.1.18 | MGST1 or GSTP1 or MGST2 or GSTZ1 or GSTM1 or GSTM3 or MGST3 or GSTO1 or GSTM4 or GSTA4 or GSTK1 | 9164836, 10903891
HMR_6813 | dopamine-O-quinone + H2O2 => dopaminochrome + H+ + 2 H2O | cytosol | 1.11.1.7, 1.11.1.8, 1.11.2.2 | TPO or PRDX6 | -
HMR_6817 | dopaminochrome + H+ + NADPH <=> leukoaminochrome + NADP+ | cytosol | 1.6.5.5 | CRYZ | 9164836
HMR_6883 | 5-S-glutathionyl-L-dopa <=> GSH + L-dopaquinone | cytosol | 2.5.1.18 | MGST1 or GSTP1 or MGST2 or GSTZ1 or GSTM1 or GSTM3 or MGST3 or GSTO1 or GSTM4 or GSTA4 or GSTK1 | 10903891
HMR 6876 | 2-carboxy-2,3-dihydro-5,6-dihydroxyindole + L-dopaquinone <=> L-dopa + L-dopachrome | cytosol | - | - | 11744399
HMR_6730 | L-dopa + SAM => 3-O-methyldopa + H+ + SAH | cytosol | 2.1.1.6 | COMT or LRRC51 | 12075857
HMR_6736 | salsolinol + SAM => H+ + N-methylsalsolinol + SAH | cytosol | 2.1.1.6 | COMT or LRRC51 | 10556560, 8891913
HMR_6746 | adrenaline + SAM => H+ + L-metanephrine + SAH | cytosol | 2.1.1.6 | COMT or LRRC51 | -
L-Metanephrine:Oxygen Oxidoreductase (Deaminating) (Flavin-Containing) | H2O + L-metanephrine + O2 => 3-methoxy-4-hydroxyphenylglycolaldehyde + H2O2 + methylamine | cytosol | 1.4.3.4 | MAOB | -
HMR_6748 | 3-methoxy-4-hydroxyphenylglycolaldehyde + H2O + NAD+ => 2 H+ + NADH + vanillylmandelate | cytosol | 1.2.1.5 | ALDH3B1 | 17379813, 18621017
Catechol O-Methyltransferase | 3,4-dihydroxymandelate + SAM <=> H+ + SAH + vanillylmandelate | cytosol | 2.1.1.6 | COMT or LRRC51 | -
HMR_6749 | 3-methoxy-4-hydroxyphenylglycolaldehyde + H2O + NADP+ => 2 H+ + NADPH + vanillylmandelate | cytosol | 1.2.1.5 | ALDH3B1 | 17379813, 18621017
HMR_6753 | 3,4-dihydroxymandelaldehyde + H2O + NAD+ => 3,4-dihydroxymandelate + 2 H+ + NADH | cytosol | 1.2.1.5 | ALDH3B1 | 10424772, 11958479, 3466164
HMR_6754 | 3,4-dihydroxymandelaldehyde + H2O + NADP+ => 3,4-dihydroxymandelate + 2 H+ + NADPH | cytosol | 1.2.1.5 | ALDH3B1 | 11790142, 12604221
HMR_6756 | 3,4-dihydroxymandelaldehyde + H+ + NADH <=> 3,4-dihydroxyphenylethyleneglycol + NAD+ | cytosol | 1.1.1.1 | ADH5 | -
HMR_6770 | H2O + O2 + tyrosine => 4-hydroxyphenylpyruvate + H+ + H2O2 + NH3 | cytosol | 1.4.3.2 | IL4I1 | 15865, 3207426, 4396841, 7719646, 7999802
HMR_6774 | homogentisate + O2 => 4-maleylacetoacetate + H+ | cytosol | 1.13.11.5 | HGD | 7705358, 9244427
HMR_6776 | 4-maleylacetoacetate => fumarylacetoacetate | cytosol | 5.2.1.2 | GSTZ1 | -
HMR_6778 | fumarylacetoacetate + H2O => acetoacetate + fumarate + H+ | cytosol | 3.7.1.2 | FAH | 8364576
HMR_6789 | H2O + O2 + tyramine => 4-hydroxyphenylacetaldehyde + H+ + H2O2 + NH3 | cytosol | 1.4.3.4, 1.4.3.21 | AOC1 or AOC3 or AOC2 | -
HMR_6790 | 4-hydroxyphenylacetaldehyde + H2O + NAD+ => 4-hydroxyphenylacetate + 2 H+ + NADH | cytosol | 1.2.1.5 | ALDH3B1 | -
HMR_6791 | 4-hydroxyphenylacetaldehyde + H2O + NADP+ => 4-hydroxyphenylacetate + 2 H+ + NADPH | cytosol | 1.2.1.5 | ALDH3B1 | -
Steryl-Sulfatase | 3,5,3-triiodothyronine-4-sulfate + H2O => H+ + reverse triiodthyronine + sulfate | cytosol | 3.1.6.2 | STS | 3988241, 8767510, 2765556, 7263841, 11861502
L-Phenylalanine:Oxygen Oxidoreductase (Decarboxylating) | O2 + phenylalanine => 2-phenylacetamide + CO2 + H2O | cytosol | 1.11.1.7 | PRDX6 or PXDN | -
2-Phenylacetamide Amidohydrolase | 2-phenylacetamide + H2O => H+ + NH3 + phenylacetate | cytosol | 3.5.1.4 | FAAH2 | -
Thyroxine 5'-Deiodinase | 3,3-diiodo-L-thyronine + iodide + NADP+ <=> NADPH + triiodothyronine | cytosol | 1.97.1.10, 1.97.1.11 | DIO3 | -
HMR_6829 | 3,3-diiodo-L-thyronine + PAPS => 3,3-diiodo-L-thyronine-4-O-sulfate + H+ + PAP | cytosol | 2.8.2.- | NDST1 or UST or CHST8 or SULT4A1 or HS6ST1 or CHST7 or HS2ST1 or CHST9 or NDST2 or CHST2 | 10199779, 9463486, 8767510, 11397879, 12039030
HMR_6831 | 3,3-diiodo-L-thyronine-4-O-sulfate + H2O => 3,3-diiodo-L-thyronine + H+ + sulfate | cytosol | 3.1.6.2 | STS | 8767510, 2765556, 7263841, 11861502, 3988241
HMR 6844 | 3,5-diiodo-L-thyronine + PAPS => 3,5-diiodo-L-thyronine-4-O-sulfate + H+ + PAP | cytosol | 2.8.2.- | SULT1B1 | 10199779, 9463486, 8767510, 11397879, 12039030
HMR_6845 | 3,5-diiodo-L-thyronine-4-O-sulfate + H2O => 3,5-diiodo-L-thyronine + H+ + sulfate | cytosol | 3.1.6.2 | STS | 3988241, 8767510, 2765556, 7263841, 11861502
HMR 6850 | 3-monoiodo-L-thyronine + PAPS => 3-monoiodo-L-thyronine-4-O-sulfate + H+ + PAP | cytosol | 2.8.2.- | SULT1B1 | 10199779, 9463486, 8767510, 11397879, 12039030
HMR_6851 | 3-monoiodo-L-thyronine-4-O-sulfate + H2O => 3-monoiodo-L-thyronine + H+ + sulfate | cytosol | 3.1.6.2 | STS | 3988241, 8767510, 2765556, 7263841, 11861502

Genes: TDO2, AFMID, KYNU, KMO, KYAT3, KYAT1, GCDH, AOC1, ALDH3A2, ALDH1B1, ALDH9A1, IDO1, GOT1, GOT2, COMT, LRRC51, DBH, MAOB, ALDH3B1, ADH5, AOC3, AOC2, IL4I1, HGD, GSTZ1, FAH, PRDX6, PXDN, MGST1, GSTP1, MGST2, GSTM1, GSTM3, MGST3, GSTO1, GSTM4, GSTA4, GSTK1, TPO, CRYZ, DIO3, NDST1, UST, CHST8, SULT4A1, HS6ST1, CHST7, HS2ST1, CHST9, NDST2, CHST2, STS, SULT1B1, FAAH2

Subsystem: Phenylalanine, tyrosine and tryptophan biosynthesis